One subsystem of BiGGr 562_29093, a genome-scale metabolic model of Escherichia coli (genome 562.29093): 7 reactions and 10 genes.
The model file names no subsystems; reactions are grouped by the subsystem or pathway that their identifiers have in BiGG, VMH, KEGG or MetaCyc, so a group may be only a fragment of its pathway.

1. Isocitrate lyase, EC 4.1.3.1
   isocitrate(3-) => glyoxylate + succinate(2-)  (cytosol)
   Genes: ALAOHMFO_03389

2. malate synthase, EC 2.3.3.9
   acetyl-CoA(4-) + glyoxylate + H2O => coenzyme A(4-) + hydron + (S)-malate(2-)  (cytosol)
   Genes: ALAOHMFO_03388 or ALAOHMFO_02212
   Rhea 18181

3. malic enzyme (NAD), EC 1.1.1.38, 1.1.1.39
   (S)-malate(2-) + NAD(1-) => CO2 + NADH(2-) + pyruvate  (cytosol)
   Genes: ALAOHMFO_00305
   Rhea 12653

4. malic enzyme (NADP), EC 1.1.1.40
   (S)-malate(2-) + NADP(3-) => CO2 + NADPH(4-) + pyruvate  (cytosol)
   Genes: ALAOHMFO_01558
   Rhea 18253

5. inorganic triphosphatase, EC 3.6.1.25
   H2O + triphosphate(4-) => hydron + phosphate + diphosphate(3-)  (cytosol)
   Genes: ALAOHMFO_01595 or ALAOHMFO_01880 or ALAOHMFO_02295
   Rhea 14157

6. phosphoenolpyruvate carboxykinase, EC 4.1.1.49
   ATP(4-) + oxaloacetate(2-) => ADP(3-) + CO2 + phosphonatoenolpyruvate  (cytosol)
   Genes: ALAOHMFO_02724
   Rhea 18617

7. phosphoenolpyruvate carboxylase, EC 4.1.1.31
   CO2 + H2O + phosphonatoenolpyruvate => hydron + oxaloacetate(2-) + phosphate  (cytosol)
   Genes: ALAOHMFO_03327

Genes: ALAOHMFO_02724, ALAOHMFO_00305, ALAOHMFO_03389, ALAOHMFO_03327, ALAOHMFO_03388, ALAOHMFO_02212, ALAOHMFO_01558, ALAOHMFO_01595, ALAOHMFO_01880, ALAOHMFO_02295

Subsystem: Anaplerotic Reactions